One subsystem of MegaModel for ASV01281;seqs=8341;samples=151 from 1 members (ModelSEED/MicrobiomeNotebooks), a genome-scale metabolic model of Eubacterium ventriosum ATCC 27560: 11 reactions and 17 genes.
The model file names no subsystems; reactions are grouped by the subsystem or pathway that their identifiers have in BiGG, VMH, KEGG or MetaCyc, so a group may be only a fragment of its pathway.

reaction | equation | compartment | EC | gene rule | PMID
D-Glucono-1,5-lactone lactonohydrolase | Gluconolactone + H2O ⇌ D-gluconate + H+ | cytosol | 3.1.1.17 | 411463.4.peg.1525 | -
alpha-D-Glucose 6-phosphate ketol-isomerase | D-Glucose 6-phosphate ⇌ beta-D-glucose 6-phosphate | cytosol | 5.3.1.9 | 411463.4.peg.1213 | -
Ribose-5-Phosphate Isomerase | alpha-D-Ribose 5-phosphate ⇌ D-ribulose 5-phosphate(2-) | cytosol | 5.3.1.6 | 411463.4.1195_40.peg or 411463.4.1719_40.peg | -
Ribulose 5-Phosphate 3-Epimerase | D-ribulose 5-phosphate(2-) ⇌ D-xylulose 5-phosphate(2-) | cytosol | 5.1.3.1 | 411463.4.peg.964 | -
Transketolase | alpha-D-Ribose 5-phosphate + D-xylulose 5-phosphate(2-) ⇌ Glyceraldehyde 3-phosphate + Sedoheptulose 7-phosphate | cytosol | 2.2.1.1 | 411463.4.1545_43.peg or 411463.4.1546_44.peg or 411463.4.183_43.peg or 411463.4.184_44.peg or 411463.4.753_43.peg or 411463.4.754_44.peg | -
2-Deoxy-D-ribose-5-phosphate acetaldehyde-lyase | 2-deoxy-D-ribose 5-phosphate(2-) ⇌ Acetaldehyde + Glyceraldehyde 3-phosphate | cytosol | 4.1.2.4 | 411463.4.peg.2390 | -
Transaldolase | Glyceraldehyde 3-phosphate + Sedoheptulose 7-phosphate ⇌ D-Erythrose 4-phosphate + D-Fructose 6-phosphate | cytosol | 2.2.1.2 | 411463.4.1547_41.peg | -
Sedoheptulose 1,7-bisphosphate D-glyceraldehyde-3-phosphate-lyase | Sedoheptulose 1,7-bisphosphate ⇌ Dihydroxyacetone phosphate + D-Erythrose 4-phosphate | cytosol | 4.1.2.13 | 411463.4.peg.2073 | -
Transketolase | D-Erythrose 4-phosphate + D-xylulose 5-phosphate(2-) ⇌ D-Fructose 6-phosphate + Glyceraldehyde 3-phosphate | cytosol | 2.2.1.1 | 411463.4.1545_43.peg or 411463.4.1546_44.peg or 411463.4.183_43.peg or 411463.4.184_44.peg or 411463.4.753_43.peg or 411463.4.754_44.peg | -
ATPSedoheptulose 7-phosphate 1-phosphotransferase | Sedoheptulose 7-phosphate + ATP → ADP + H+ + Sedoheptulose 1,7-bisphosphate | cytosol | 2.7.1.11 | 411463.4.peg.1955 or 411463.4.peg.2074 | -
2-Deoxy-D-Ribose 1-Phosphate 1, 5-Phosphomutase Ec:5.4.2.7 | 2-Deoxy-D-ribose 1-phosphate ⇌ 2-deoxy-D-ribose 5-phosphate(2-) | cytosol | 5.4.2.7 | 411463.4.peg.1885 | -

Genes: 411463.4.peg.2390, 411463.4.peg.2073, 411463.4.peg.1525, 411463.4.peg.1213, 411463.4.peg.1955, 411463.4.peg.2074, 411463.4.peg.964, 411463.4.1195_40.peg, 411463.4.1719_40.peg, 411463.4.1547_41.peg, 411463.4.1545_43.peg, 411463.4.1546_44.peg, 411463.4.183_43.peg, 411463.4.184_44.peg, 411463.4.753_43.peg, 411463.4.754_44.peg, 411463.4.peg.1885

Subsystem: Pentose phosphate pathway